Glycine and Serine Metabolism in an organism or community that the file does not name
Subsystem of bin_50_metaspades (gzampieri/coco_paper), a genome-scale metabolic model of an organism or community that the file does not name. It holds 8 reactions and 10 genes.
The model file names no subsystems; reactions are grouped by the subsystem or pathway that their identifiers have in BiGG, VMH, KEGG or MetaCyc, so a group may be only a fragment of its pathway.

- ATP + (R)-Glycerate => D-Glycerate 2-phosphate + ADP + H+ in the cytosol. Glycerate kinase (EC 2.7.1.31), encoded by bin_50_metaspades__56_6.
- 3-Phospho-D-glycerate + Nicotinamide adenine dinucleotide => 3-Phosphohydroxypyruvate + H+ + Nicotinamide adenine dinucleotide - reduced in the cytosol. Phosphoglycerate dehydrogenase (EC 1.1.1.95), encoded by bin_50_metaspades__106_1 or bin_50_metaspades__19_32 or bin_50_metaspades__65_14.
- 3-Phosphohydroxypyruvate + L-Glutamate => 2-Oxoglutarate + O-Phospho-L-serine in the cytosol. Phosphoserine transaminase (EC 2.6.1.52), no gene assigned.
- H2O + O-Phospho-L-serine => Phosphate + L-Serine in the cytosol. Phosphoserine phosphatase (L-serine) (EC 3.1.3.3), encoded by bin_50_metaspades__111_6.
- L-Serine + 5,6,7,8-Tetrahydrofolate <=> Glycine + H2O + 5,10-Methylenetetrahydrofolate in the cytosol. Glycine hydroxymethyltransferase, reversible (EC 2.1.2.1), encoded by bin_50_metaspades__16_39.
- Acetyl-CoA + Glycine <=> L-2-Amino-3-oxobutanoate + Coenzyme A in the cytosol. Glycine C-acetyltransferase (EC 2.3.1.37), encoded by bin_50_metaspades__7_90.
- L-Serine => Ammonium + Pyruvate in the cytosol. L-serine deaminase (EC 4.3.1.19), encoded by bin_50_metaspades__31_24.
- Nicotinamide adenine dinucleotide + L-Threonine => L-2-Amino-3-oxobutanoate + H+ + Nicotinamide adenine dinucleotide - reduced in the cytosol. L-threonine dehydrogenase (EC 1.1.1.103), encoded by bin_50_metaspades__72_9 or bin_50_metaspades__7_89.

Genes: bin_50_metaspades__16_39, bin_50_metaspades__7_90, bin_50_metaspades__56_6, bin_50_metaspades__106_1, bin_50_metaspades__19_32, bin_50_metaspades__65_14, bin_50_metaspades__111_6, bin_50_metaspades__31_24, bin_50_metaspades__72_9, bin_50_metaspades__7_89